Ubiquinone and other terpenoid-quinone biosynthesis in Staphylococcus hominis subsp. hominis C80
Subsystem of AGORA 1.03 Staphylococcus hominis subsp. hominis C80, a genome-scale metabolic model of Staphylococcus hominis subsp. hominis C80. It holds 17 reactions and 8 genes.

- 4-hydroxybenzoate + all-trans-Octaprenyl diphosphate => 3-Octaprenyl-4-hydroxybenzoate + Diphosphate in the cytosol. Hydroxybenzoate octaprenyltransferase (EC 2.5.1.39), encoded by unknown gene.
- 3-Octaprenyl-4-hydroxybenzoate + H+ => 2-Octaprenylphenol + CO2 in the cytosol. Octaprenyl-hydroxybenzoate decarboxylase (EC 4.1.1.98), encoded by unknown gene.
- 2-Octaprenylphenol + 2 ATP + 3 H2O + NAD+ => 2-Octaprenyl-6-hydroxyphenol + 2 ADP + 3 H+ + NADH + 2 phosphate in the cytosol. 2-Octaprenylphenol hydroxylase (anaerobic), no gene assigned.
- 2-Octaprenyl-6-hydroxyphenol + S-Adenosyl-L-methionine => 2-Octaprenyl-6-methoxyphenol + S-Adenosyl-L-homocysteine + H+ in the cytosol. 2-octaprenyl-6-hydroxyphenol methylase (EC 2.1.1.222), encoded by unknown gene.
- 2-Octaprenyl-6-methoxyphenol + 2 ATP + 3 H2O + NAD+ => 2-Octaprenyl-6-methoxy-1,4-benzoquinol + 2 ADP + 3 H+ + NADH + 2 phosphate in the cytosol. 2-octaprenyl-6-methoxyphenol hydroxylase (anaerobic), no gene assigned.
- 2-Octaprenyl-6-methoxy-1,4-benzoquinol + S-Adenosyl-L-methionine => 2-Octaprenyl-3-methyl-6-methoxy- 1,4-benzoquinol + S-Adenosyl-L-homocysteine + H+ in the cytosol. 2-Octaprenyl-6-methoxy-benzoquinol methylase (EC 2.1.1.201), no gene assigned.
- 2-Octaprenyl-3-methyl-6-methoxy- 1,4-benzoquinol + 2 ATP + 3 H2O + NAD+ => 2-Octaprenyl-3-methyl-5-hydroxy-6-methoxy-1,4-benzoquinol + 2 ADP + 3 H+ + NADH + 2 phosphate in the cytosol. 2-Octaprenyl-3-methyl-6-methoxy-1,4-benzoquinol hydroxylase (anaerobic), no gene assigned.
- 2-Octaprenyl-3-methyl-5-hydroxy-6-methoxy-1,4-benzoquinol + S-Adenosyl-L-methionine => S-Adenosyl-L-homocysteine + H+ + Ubiquinol-8 in the cytosol. 3-Dimethylubiquinonol 3-methyltransferase (EC 2.1.1.64), no gene assigned.
- 2-Demethylmenaquinone 8 + S-Adenosyl-L-methionine <=> S-Adenosyl-L-homocysteine + H+ + Menaquinone 8 in the cytosol. S-adenosylmethione:2-demthylmenaquinone methyltransferase (menaquinone 8), encoded by unknown gene.
- chorismate <=> Isochorismate in the cytosol. isochorismate synthase (EC 5.4.4.2), encoded by 435837.3.peg.1825.
- 2-Oxoglutarate + H+ + Isochorismate => 2-Succinyl-5-enolpyruvyl-6-hydroxy-3-cyclohexene-1-carboxylate + CO2 in the cytosol. 2-succinyl-5-enolpyruvyl-6-hydroxy-3-cyclohexene-1-carboxylic-acid synthase, encoded by 435837.3.peg.1824.
- 2-Succinyl-5-enolpyruvyl-6-hydroxy-3-cyclohexene-1-carboxylate => 2-Succinyl-6-hydroxy-2,4-cyclohexadiene-1-carboxylate + pyruvate in the cytosol. 2-succinyl-6-hydroxy-2,4-cyclohexadiene-1-carboxylate synthase (EC 4.2.99.20), encoded by 435837.3.peg.1823.
- 2-Succinyl-6-hydroxy-2,4-cyclohexadiene-1-carboxylate => H2O + o-Succinylbenzoate in the cytosol. O-succinylbenzoate-CoA synthase (EC 4.2.1.113), encoded by 435837.3.peg.1154.
- ATP + CoA + o-Succinylbenzoate => AMP + Diphosphate + O-Succinylbenzoyl-CoA in the cytosol. o-succinylbenzoate-CoA ligase (EC 6.2.1.26), encoded by 435837.3.peg.1153.
- H+ + O-Succinylbenzoyl-CoA => 1,4-Dihydroxy-2-naphthoyl-CoA + H2O in the cytosol. 1,4-dihydroxy-2-naphthoyl-CoA synthase, encoded by 435837.3.peg.1822.
- O-Succinylbenzoyl-CoA => CoA + 1,4-Dihydroxy-2-naphthoate in the cytosol. naphthoate synthase (EC 4.1.3.36), encoded by g.1455.peg.468.
- 1,4-Dihydroxy-2-naphthoate + all-trans-Octaprenyl diphosphate => 2-Demethylmenaquinone 8 + CO2 + H+ + Diphosphate in the cytosol. 1,4-dihydroxy-2-naphthoate octaprenyltransferase, encoded by 435837.3.peg.1826.